126 (SBRG/bigg_models): Valine, Leucine, and Isoleucine Metabolism
Organism: an organism or community that the file does not name
16 reactions and 15 genes.

1. Dihydroxy-acid dehydratase (2,3-dihydroxy-3-methylbutanoate) (DHAD1), EC 4.2.1.9
   (R)-2,3-Dihydroxy-3-methylbutanoate => H2O + 3-Methyl-2-oxobutanoate  (cytosol)
   Genes: ECBD_4268

2. 2-isopropylmalate synthase (IPPS), EC 2.3.3.13
   3-Methyl-2-oxobutanoate + H2O + Acetyl-CoA => 3-Carboxy-3-hydroxy-4-methylpentanoate + CoA + H+  (cytosol)
   Genes: ECBD_3542

3. 2-isopropylmalate hydratase (IPPMIb), EC 4.2.1.33
   H2O + 2-Isopropylmaleate <=> 3-Carboxy-3-hydroxy-4-methylpentanoate  (cytosol)
   Genes: ECBD_3545 and ECBD_3544

4. Valine transaminase (VALTA), EC 2.6.1.42, 2.6.1.6
   L-Valine + 2-Oxoglutarate <=> L-Glutamate + 3-Methyl-2-oxobutanoate  (cytosol)
   Genes: ECBD_4269

5. Valine-pyruvate aminotransferase (VPAMTr), EC 2.6.1.66
   L-Alanine + 3-Methyl-2-oxobutanoate <=> L-Valine + Pyruvate  (cytosol)
   Genes: ECBD_0162

6. 2-aceto-2-hydroxybutanoate synthase (ACHBS), EC 2.2.1.6
   2-Oxobutanoate + Pyruvate + H+ => CO2 + (S)-2-Aceto-2-hydroxybutanoate  (cytosol)
   Genes: (ECBD_0033 and ECBD_0032) or (ECBD_3539 and ECBD_3538)

7. Ketol-acid reductoisomerase (2-Acetolactate) (KARA2), EC 1.1.1.86
   NADPH + H+ + (S)-2-Aceto-2-hydroxybutanoate <=> NADP+ + (R)-2,3-Dihydroxy-3-methylpentanoate  (cytosol)
   Genes: ECBD_4265

8. Dihydroxy-acid dehydratase (2,3-dihydroxy-3-methylpentanoate) (DHAD2), EC 4.2.1.9
   (R)-2,3-Dihydroxy-3-methylpentanoate => H2O + (S)-3-Methyl-2-oxopentanoate  (cytosol)
   Genes: ECBD_4268

9. Isoleucine transaminase (ILETA), EC 2.6.1.42
   L-Isoleucine + 2-Oxoglutarate <=> L-Glutamate + (S)-3-Methyl-2-oxopentanoate  (cytosol)
   Genes: ECBD_4269

10. Leucine transaminase (irreversible) (LEUTAi), EC 2.6.1.42, 2.6.1.6, 2.6.1.67
   L-Glutamate + 4-Methyl-2-oxopentanoate => 2-Oxoglutarate + L-Leucine  (cytosol)
   Genes: ECBD_4269 or ECBD_3979

11. Acetolactate synthase (ACLS), EC 2.2.1.6
   2 Pyruvate + H+ => (S)-2-Acetolactate + CO2  (cytosol)
   Genes: (ECBD_0033 and ECBD_0032) or (ECBD_3539 and ECBD_3538)

12. Ketol-acid reductoisomerase (2,3-dihydroxy-3-methylbutanoate) (KARA1), EC 1.1.1.383, 1.1.1.86
   NADP+ + (R)-2,3-Dihydroxy-3-methylbutanoate <=> NADPH + H+ + (S)-2-Acetolactate  (cytosol)
   Genes: ECBD_4265

13. 3-isopropylmalate dehydrogenase (IPMD), EC 1.1.1.85
   NAD+ + 3-Carboxy-2-hydroxy-4-methylpentanoate => 3-Carboxy-4-methyl-2-oxopentanoate + H+ + NADH  (cytosol)
   Genes: ECBD_3543

14. 2-Oxo-4-methyl-3-carboxypentanoate decarboxylation (OMCDC), EC 1.1.1.85
   3-Carboxy-4-methyl-2-oxopentanoate + H+ => CO2 + 4-Methyl-2-oxopentanoate  (cytosol)
   Genes: none (spontaneous)

15. 3-isopropylmalate dehydratase (IPPMIa), EC 4.2.1.33
   3-Carboxy-2-hydroxy-4-methylpentanoate <=> H2O + 2-Isopropylmaleate  (cytosol)
   Genes: ECBD_3545 and ECBD_3544

16. L-threonine deaminase (THRD_L), EC 4.3.1.19
   L-Threonine => Ammonium + 2-Oxobutanoate  (cytosol)
   Genes: ECBD_0623 or ECBD_4267

Genes: ECBD_0033, ECBD_0032, ECBD_3539, ECBD_3538, ECBD_4268, ECBD_4269, ECBD_3543, ECBD_3545, ECBD_3544, ECBD_3542, ECBD_4265, ECBD_3979, ECBD_0623, ECBD_4267, ECBD_0162